# De Novo Triacylglycerol Biosynthesis TG(18:1(9Z)/18:2(9Z,12Z)/20:1(11Z)) (SMP0016005, PW016880)

Organism: Homo sapiens
Category: Metabolic

## Summary
A triglyceride (TG, triacylglycerol, TAG, or triacylglyceride) is an ester derived from glycerol and three fatty acids. Triglycerides are the main constituents of body fat in humans and other animals, as well as vegetable fat. They are also present in the blood to enable the bidirectional transference of adipose fat and blood glucose from the liver, and are a major component of human skin oils. (Wikipedia) De novo biosynthesis of triglycerides is also known as the phosphatidic acid pathway, and it is mainly associated with the liver and adipose tissue. All membrane-localized enzymes are coloured dark green in the image. First, dihydroxyacetone phosphate (or glycerone phosphate) from glycolysis is used by the cytosolic enzyme glycerol-3-phosphate dehydrogenase [NAD(+)] to synthesize sn-glycerol 3-phosphate. Second, the mitochondrial outer membrane enzyme glycerol-3-phosphate acyltransferase esterifies an acyl-group to the sn-1 position of sn-glycerol 3-phosphate to form 1-acyl-sn-glycerol 3-phosphate (lysophosphatidic acid or LPA). The next three steps are localized to the endoplasmic reticulum membrane. The enzyme 1-acyl-sn-glycerol-3-phosphate acyltransferase converts LPA into phosphatidic acid (1,2-diacyl-sn-glycerol 3-phosphate) by esterifying an acyl-group to the sn-2 position of the glycerol backbone. Next, magnesium-dependent phosphatidate phosphatase catalyzes the conversion of phosphatidic acid into diacylglycerol. Last, the enzyme diacylglycerol O-acyltransferase synthesizes triacylglycerol from diacylglycerol and a fatty acyl-CoA.

## Steps
1. NADH + Dihydroxyacetone phosphate + Hydrogen Ion => NAD + Glycerol 3-phosphate; enzyme: Glycerol-3-phosphate dehydrogenase [NAD(+)], cytoplasmic (GPD1)
2. Oleoyl-CoA + Glycerol 3-phosphate => Coenzyme A + LPA(18:1(9Z)/0:0); enzyme: Glycerol-3-phosphate acyltransferase 1, mitochondrial (GPAM)
3. Linoleoyl-CoA + LPA(18:1(9Z)/0:0) => Coenzyme A + PA(18:1(9Z)/18:2(9Z,12Z)); enzyme: 1-acyl-sn-glycerol-3-phosphate acyltransferase alpha (AGPAT1)
4. Water + PA(18:1(9Z)/18:2(9Z,12Z)) => DG(18:1(9Z)/18:2(9Z,12Z)/0:0) + Phosphate; enzyme: Phosphatidate phosphatase LPIN1 (LPIN1)
5. Gondoyl-CoA + DG(18:1(9Z)/18:2(9Z,12Z)/0:0) => Coenzyme A + TG(18:1(9Z)/18:2(9Z,12Z)/20:1(11Z))[iso6]; enzyme: Diacylglycerol O-acyltransferase 1 (DGAT1)

## Linked pathways
Glycolysis via Dihydroxyacetone phosphate

## Proteins
1-acyl-sn-glycerol-3-phosphate acyltransferase alpha (AGPAT1, Q99943); Diacylglycerol O-acyltransferase 1 (DGAT1, O75907); Glycerol-3-phosphate acyltransferase 1, mitochondrial (GPAM, Q9HCL2); Glycerol-3-phosphate dehydrogenase [NAD(+)], cytoplasmic (GPD1, P21695); Phosphatidate phosphatase LPIN1 (LPIN1, Q14693)

## Metabolites
Coenzyme A; DG(18:1(9Z)/18:2(9Z,12Z)/0:0); Dihydroxyacetone phosphate; Glycerol 3-phosphate; Gondoyl-CoA; Hydrogen Ion; LPA(18:1(9Z)/0:0); Linoleoyl-CoA; NAD; NADH; Oleoyl-CoA; PA(18:1(9Z)/18:2(9Z,12Z)); Phosphate; TG(18:1(9Z)/18:2(9Z,12Z)/20:1(11Z))[iso6]; Water

## References
PMID 18238778, PMID 21873652, PMID 16214399, PMID 8944226, PMID 24549054, PMID 7772607, PMID 14702039, PMID 17974005